Psychrobacter_sp_A19_bc63_testmultiplegenomes (TheMEMOLab/SalmonMicrobialGenomeAtlas_SMGA), a genome-scale metabolic model of an organism or community that the file does not name: subsystems with one or two reactions
The model file names no subsystems; reactions are grouped by the subsystem or pathway that their identifiers have in BiGG, VMH, KEGG or MetaCyc, so a group may be only a fragment of its pathway.

(aminomethyl)phosphonate degradation
- H2O + Diphosphate => H+ + 2 Phosphate in the cytosol. diphosphate phosphohydrolase (EC 3.6.1.1), encoded by Psychrobacter_sp._A19_bc63__testmultiplegenomes.RAST.CDS.1210.

iron reduction and absorption
- H+ + 2 Fe2+ + NAD+ => 2 Iron (Fe3+) + NADH in the cytosol. Fe2 plus NAD plus oxidoreductase (EC 1.16.1.7), encoded by unknown gene.

pyruvate fermentation to acetate and lactate I
- Pyruvate + NAD+ + CoA => CO2 + NADH + Acetyl-CoA in the cytosol. pyruvate NAD plus 2 oxidoreductase CoA acetylating (EC 1.2.1.-, 1.2.1.M10, 1.2.4.1), encoded by (Psychrobacter_sp._A19_bc63__testmultiplegenomes.RAST.CDS.2191 or Psychrobacter_sp._A19_bc63__testmultiplegenomes.RAST.CDS.2190) or (Psychrobacter_sp._A19_bc63__testmultiplegenomes.RAST.CDS.1161 or Psychrobacter_sp._A19_bc63__testmultiplegenomes.RAST.CDS.1163 or Psychrobacter_sp._A19_bc63__testmultiplegenomes.RAST.CDS.1160 or Psychrobacter_sp._A19_bc63__testmultiplegenomes.RAST.CDS.1162) or (Psychrobacter_sp._A19_bc63__testmultiplegenomes.RAST.CDS.1165 or Psychrobacter_sp._A19_bc63__testmultiplegenomes.RAST.CDS.1164 or Psychrobacter_sp._A19_bc63__testmultiplegenomes.RAST.CDS.1166).

pyruvate fermentation to ethanol II
- H+ + Pyruvate => CO2 + Acetaldehyde in the cytosol. pyruvate carboxy lyase acetaldehyde forming (EC 4.1.1.1), encoded by Psychrobacter_sp._A19_bc63__testmultiplegenomes.RAST.CDS.1277.

Taurine and hypotaurine metabolism
- Phosphate + Acetyl-CoA <=> CoA + Acetyl phosphate in the cytosol. acetyl CoA phosphate acetyltransferase (EC 2.3.1.8), encoded by Psychrobacter_sp._A19_bc63__testmultiplegenomes.RAST.CDS.173 or Psychrobacter_sp._A19_bc63__testmultiplegenomes.RAST.CDS.174 or Psychrobacter_sp._A19_bc63__testmultiplegenomes.RAST.CDS.175.
- ATP + Acetate <=> ADP + Acetyl phosphate in the cytosol. ATP acetate phosphotransferase (EC 2.7.2.1, 2.7.2.15), encoded by Psychrobacter_sp._A19_bc63__testmultiplegenomes.RAST.CDS.176.

superoxide radicals degradation
- O2 + Hydrogen peroxide => 2 H+ + 2 Superoxide anion in the cytosol. superoxide superoxide oxidoreductase (EC 1.15.1.1), encoded by Psychrobacter_sp._A19_bc63__testmultiplegenomes.RAST.CDS.2571 or Psychrobacter_sp._A19_bc63__testmultiplegenomes.RAST.CDS.3033 or Psychrobacter_sp._A19_bc63__testmultiplegenomes.RAST.CDS.1397.

Pentose and glucuronate interconversions
- UTP + D-Glucose 1-phosphate => Diphosphate + UDPglucose in the cytosol. UTP alpha D glucose 1 phosphate uridylyltransferase (EC 2.7.7.9), encoded by Psychrobacter_sp._A19_bc63__testmultiplegenomes.RAST.CDS.12.
- H2O + 2 NAD+ + UDPglucose <=> 3 H+ + 2 NADH + UDP-D-glucuronate in the cytosol. UDP glucose NAD plus 6 oxidoreductase (EC 1.1.1.22), encoded by Psychrobacter_sp._A19_bc63__testmultiplegenomes.RAST.CDS.1916 or Psychrobacter_sp._A19_bc63__testmultiplegenomes.RAST.CDS.7.

Galactose metabolism
- UDPglucose <=> UDPgalactose in the cytosol. UDP glucose 4 epimerase (EC 5.1.3.2), encoded by Psychrobacter_sp._A19_bc63__testmultiplegenomes.RAST.CDS.3708.

D-Alanine metabolism
- L-Alanine <=> D-Alanine in the cytosol. alanine racemase (EC 5.1.1.1), encoded by Psychrobacter_sp._A19_bc63__testmultiplegenomes.RAST.CDS.1534.
- ATP + 2 D-Alanine => H+ + ADP + Phosphate + D-Alanyl-D-alanine in the cytosol. D alanine D alanine ligase ADP forming (EC 6.3.2.4), encoded by Psychrobacter_sp._A19_bc63__testmultiplegenomes.RAST.CDS.2756.

Carbon fixation pathways in prokaryotes
- H+ + FAD + Succinate => Fumarate + FADH2 in the cytosol. Succinate acceptor oxidoreductase (EC 1.3.99.1), encoded by Psychrobacter_sp._A19_bc63__testmultiplegenomes.RAST.CDS.3688 or Psychrobacter_sp._A19_bc63__testmultiplegenomes.RAST.CDS.3687.
- NADPH + Propenoyl-CoA <=> NADP+ + Propanoyl-CoA in the cytosol. propanoyl CoA NADP plus 2 oxidoreductase (EC 1.3.1.-, 1.3.1.84), encoded by Psychrobacter_sp._A19_bc63__testmultiplegenomes.RAST.CDS.3545.

trehalose biosynthesis I
- UDPglucose + D-Glucose 6-phosphate <=> UDP + Alpha,alpha'-Trehalose 6-phosphate in the cytosol. UDP glucose D glucose 6 phosphate 1 alpha D glucosyltransferase (EC 2.4.1.15), encoded by Psychrobacter_sp._A19_bc63__testmultiplegenomes.RAST.CDS.1695.

Sulfur metabolism
- 3'-Phosphoadenylyl sulfate + Reduced thioredoxin => H+ + Sulfite + Oxidized thioredoxin + Adenosine 3',5'-bisphosphate in the cytosol. adenosine 3 5 bisphosphate sulfite oxidized thioredoxin oxidoreductase 3 phosphoadenosine 5 phosphosulfate forming (EC 1.8.4.8), encoded by Psychrobacter_sp._A19_bc63__testmultiplegenomes.RAST.CDS.1646 or Psychrobacter_sp._A19_bc63__testmultiplegenomes.RAST.CDS.3116.
- 3 H+ + 3 NADPH + Sulfite => 3 H2O + 3 NADP+ + Hydrogen sulfide in the cytosol. hydrogen sulfide NADP plus oxidoreductase (EC 1.8.1.2, 1.8.2.2), encoded by Psychrobacter_sp._A19_bc63__testmultiplegenomes.RAST.CDS.1649.

beta-alanine biosynthesis II
- ATP + CoA + Propionate (n-C3:0) => H+ + Diphosphate + AMP + Propanoyl-CoA in the cytosol. Propanoate CoA ligase AMP forming (EC 6.2.1.1, 6.2.1.17), encoded by Psychrobacter_sp._A19_bc63__testmultiplegenomes.RAST.CDS.1451 or Psychrobacter_sp._A19_bc63__testmultiplegenomes.RAST.CDS.1453 or Psychrobacter_sp._A19_bc63__testmultiplegenomes.RAST.CDS.1452.

Carbon fixation in photosynthetic organisms
- D-Fructose 6-phosphate + Glyceraldehyde 3-phosphate <=> D-Erythrose 4-phosphate + D-Xylulose 5-phosphate in the cytosol. D Fructose 6 phosphate D glyceraldehyde 3 phosphate glycolaldehyde transferase (EC 2.2.1.1), encoded by Psychrobacter_sp._A19_bc63__testmultiplegenomes.RAST.CDS.2499 or Psychrobacter_sp._A19_bc63__testmultiplegenomes.RAST.CDS.2500 or Psychrobacter_sp._A19_bc63__testmultiplegenomes.RAST.CDS.2501.
- Sedoheptulose 1,7-bisphosphate <=> Dihydroxyacetone phosphate + D-Erythrose 4-phosphate in the cytosol. Sedoheptulose 1 7 bisphosphate D glyceraldehyde 3 phosphate lyase (EC 4.1.2.-, 4.1.2.13), encoded by Psychrobacter_sp._A19_bc63__testmultiplegenomes.RAST.CDS.1025 or (Psychrobacter_sp._A19_bc63__testmultiplegenomes.RAST.CDS.3655 or Psychrobacter_sp._A19_bc63__testmultiplegenomes.RAST.CDS.3654).

Inositol phosphate metabolism
- H2O + 1D-myo-Inositol 1-phosphate => Phosphate + Myo-Inositol in the cytosol. 1D myo Inositol 1 phosphate phosphohydrolase (EC 3.1.3.25), encoded by Psychrobacter_sp._A19_bc63__testmultiplegenomes.RAST.CDS.214.
- H2O + 1D-myo-Inositol 4-phosphate => Phosphate + Myo-Inositol in the cytosol. 1D myo Inositol 4 phosphate phosphohydrolase (EC 3.1.3.25), encoded by Psychrobacter_sp._A19_bc63__testmultiplegenomes.RAST.CDS.214.

Butanoate metabolism
- ATP + CoA + Acetoacetate => H+ + Diphosphate + AMP + Acetoacetyl-CoA in the cytosol. Acetoacetate CoA ligase AMP forming (EC 6.2.1.16), encoded by (Psychrobacter_sp._A19_bc63__testmultiplegenomes.RAST.CDS.2930 or Psychrobacter_sp._A19_bc63__testmultiplegenomes.RAST.CDS.815 or Psychrobacter_sp._A19_bc63__testmultiplegenomes.RAST.CDS.1898 or Psychrobacter_sp._A19_bc63__testmultiplegenomes.RAST.CDS.2929 or Psychrobacter_sp._A19_bc63__testmultiplegenomes.RAST.CDS.814 or Psychrobacter_sp._A19_bc63__testmultiplegenomes.RAST.CDS.1899 or Psychrobacter_sp._A19_bc63__testmultiplegenomes.RAST.CDS.1900 or Psychrobacter_sp._A19_bc63__testmultiplegenomes.RAST.CDS.103) and Psychrobacter_sp._A19_bc63__testmultiplegenomes.RAST.CDS.342.
- H+ + NADH + Butanal => NAD+ + Butanol in the cytosol. R03544 (EC 1.1.1.-), encoded by Psychrobacter_sp._A19_bc63__testmultiplegenomes.RAST.CDS.1434.

Tyrosine metabolism
- H+ + Fumarate + Acetoacetate <=> H2O + 4 Fumarylacetoacetate in the cytosol. 4 fumarylacetoacetate fumarylhydrolase (EC 3.7.1.2), encoded by Psychrobacter_sp._A19_bc63__testmultiplegenomes.RAST.CDS.1840 or Psychrobacter_sp._A19_bc63__testmultiplegenomes.RAST.CDS.329.
- 5cm2hmu <=> 5c2o3ed in the cytosol. 5 Carboxymethyl 2 hydroxymuconate delta2 delta4 2 oxo delta3 isomerase (EC 5.3.3.10), encoded by Psychrobacter_sp._A19_bc63__testmultiplegenomes.RAST.CDS.53.

superpathway of (Kdo)2-lipid A biosynthesis
- D-Arabinose 5-phosphate <=> D-Ribulose 5-phosphate in the cytosol. D arabinose 5 phosphate aldose ketose isomerase (EC 5.3.1.13), encoded by Psychrobacter_sp._A19_bc63__testmultiplegenomes.RAST.CDS.1487.

sedoheptulose bisphosphate bypass
- ATP + Sedoheptulose 7-phosphate => H+ + ADP + Sedoheptulose 1,7-bisphosphate in the cytosol. ATP Sedoheptulose 7 phosphate 1 phosphotransferase (EC 2.7.1.11), encoded by unknown gene.

L-lysine biosynthesis I
- Pyruvate + L-Aspartate 4-semialdehyde => 2 H2O + H+ + 2,3-Dihydrodipicolinate in the cytosol. L Aspartate 4 semialdehyde hydro lyase adding pyruvate and cyclizing (EC 4.2.1.52), encoded by Psychrobacter_sp._A19_bc63__testmultiplegenomes.RAST.CDS.79.

L-valine degradation I
- FADH2 + 2-Methylprop-2-enoyl-CoA => H+ + FAD + Isobutyryl-CoA in the cytosol. isobutyryl CoA dehydrogenase (EC 1.3.8.-), encoded by Psychrobacter_sp._A19_bc63__testmultiplegenomes.RAST.CDS.1455.

Starch and sucrose metabolism
- H2O + Alpha,alpha'-Trehalose 6-phosphate => Phosphate + Trehalose in the cytosol. Trehalose 6 phosphate phosphohydrolase (EC 3.1.3.12), encoded by Psychrobacter_sp._A19_bc63__testmultiplegenomes.RAST.CDS.1696.

phenylmercury acetate degradation
- NADP+ + hg <=> H+ + NADPH + Mercury charged 2 in the cytosol. Hg NADP plus oxidoreductase (EC 1.16.1.1), encoded by Psychrobacter_sp._A19_bc63__testmultiplegenomes.RAST.CDS.1826 or Psychrobacter_sp._A19_bc63__testmultiplegenomes.RAST.CDS.1825 or Psychrobacter_sp._A19_bc63__testmultiplegenomes.RAST.CDS.1827.

Aminobenzoate degradation
- H2O + 4-nitrophenyl phosphate(2-) => Phosphate + 4-Nitrophenol in the cytosol. 4 Nitrophenyl phosphate phosphohydrolase (EC 3.1.3.1, 3.1.3.2, 3.1.3.41), encoded by Psychrobacter_sp._A19_bc63__testmultiplegenomes.RAST.CDS.3397 or Psychrobacter_sp._A19_bc63__testmultiplegenomes.RAST.CDS.942.

Biosynthesis of siderophore group nonribosomal peptides
- H2O + Isochorismate => Pyruvate + 2,3-Dihydro-2,3-dihydroxybenzoate in the cytosol. Isochorismate pyruvate hydrolase (EC 3.3.2.1), encoded by Psychrobacter_sp._A19_bc63__testmultiplegenomes.RAST.CDS.3598 or Psychrobacter_sp._A19_bc63__testmultiplegenomes.RAST.CDS.3018.

Selenocompound metabolism
- ATP + H2O + Selenide => 2 H+ + Phosphate + AMP + Selenophosphate in the cytosol. ATP selenide water phosphotransferase (EC 2.7.9.3), encoded by Psychrobacter_sp._A19_bc63__testmultiplegenomes.RAST.CDS.858.

Caprolactam degradation
- H2O + h6lactn <=> H+ + 6hdxyhxnt in the cytosol. epsilon Caprolactone lactonohydrolase (EC 3.1.1.-, 3.1.1.17), encoded by Psychrobacter_sp._A19_bc63__testmultiplegenomes.RAST.CDS.969.

aminopropanol phosphate biosynthesis II
- H+ + L-2-Amino-3-oxobutanoate => CO2 + Aminoacetone in the cytosol. R03758, encoded by Psychrobacter_sp._A19_bc63__testmultiplegenomes.RAST.CDS.3071.

Cyanoamino acid metabolism
- L-Glutamate + L-3-Cyanoalanine <=> H2O + Gamma-Glutamyl-beta-cyanoalanine in the cytosol. 5 Glutamyl peptide amino acid 5 glutamyltransferase (EC 2.3.2.2), encoded by Psychrobacter_sp._A19_bc63__testmultiplegenomes.RAST.CDS.1858 or Psychrobacter_sp._A19_bc63__testmultiplegenomes.RAST.CDS.1859.

Tryptophan metabolism
- 2 Amino 3 carboxymuconate semialdehyde => H2O + Quinolinate in the cytosol. R04293, encoded by unknown gene.

rubber biosynthesis
- Isopentenyl diphosphate + Farnesyl diphosphate => H+ + Diphosphate + Trans,trans,cis-Geranylgeranyl diphosphate in the cytosol. Farnesyl diphosphate Isopentenyl diphosphate farnesyl cistransferase (EC 2.5.1.-), encoded by Psychrobacter_sp._A19_bc63__testmultiplegenomes.RAST.CDS.2345.

formaldehyde oxidation II (glutathione-dependent)
- NADP+ + Hydroxymethylglutathione <=> H+ + NADPH + S-Formylglutathione in the cytosol. S hydroxymethylglutathione NADP plus oxidoreductase (EC 1.1.1.284), encoded by Psychrobacter_sp._A19_bc63__testmultiplegenomes.RAST.CDS.2635 or Psychrobacter_sp._A19_bc63__testmultiplegenomes.RAST.CDS.3338 or Psychrobacter_sp._A19_bc63__testmultiplegenomes.RAST.CDS.3337 or Psychrobacter_sp._A19_bc63__testmultiplegenomes.RAST.CDS.2636.

adenosylcobalamin biosynthesis II (aerobic)
- S-Adenosyl-L-methionine + Uroporphyrinogen III <=> H+ + S-Adenosyl-L-homocysteine + pre1 in the cytosol. S adenosyl L methionine uroporphyrinogen III C methyltransferase (EC 2.1.1.107), encoded by Psychrobacter_sp._A19_bc63__testmultiplegenomes.RAST.CDS.1642 or Psychrobacter_sp._A19_bc63__testmultiplegenomes.RAST.CDS.1640 or Psychrobacter_sp._A19_bc63__testmultiplegenomes.RAST.CDS.1641 or Psychrobacter_sp._A19_bc63__testmultiplegenomes.RAST.CDS.1643.
- S-Adenosyl-L-methionine + pre1 <=> S-Adenosyl-L-homocysteine + Dihydrosirohydrochlorin in the cytosol. S adenosyl L methionine precorrin 1 C methyltransferase (EC 2.1.1.107), encoded by Psychrobacter_sp._A19_bc63__testmultiplegenomes.RAST.CDS.1642 or Psychrobacter_sp._A19_bc63__testmultiplegenomes.RAST.CDS.1641 or Psychrobacter_sp._A19_bc63__testmultiplegenomes.RAST.CDS.1640 or Psychrobacter_sp._A19_bc63__testmultiplegenomes.RAST.CDS.1643.

long-chain fatty acid activation
- ATP + CoA + Tetradecanoate (n-C14:0) => H+ + Diphosphate + AMP + Tetradecanoyl-CoA (n-C14:0CoA) in the cytosol. acyl coenzyme A ligase (EC 6.2.1.3), encoded by Psychrobacter_sp._A19_bc63__testmultiplegenomes.RAST.CDS.814 or Psychrobacter_sp._A19_bc63__testmultiplegenomes.RAST.CDS.1899 or Psychrobacter_sp._A19_bc63__testmultiplegenomes.RAST.CDS.1900 or Psychrobacter_sp._A19_bc63__testmultiplegenomes.RAST.CDS.103 or Psychrobacter_sp._A19_bc63__testmultiplegenomes.RAST.CDS.2930 or Psychrobacter_sp._A19_bc63__testmultiplegenomes.RAST.CDS.1898 or Psychrobacter_sp._A19_bc63__testmultiplegenomes.RAST.CDS.815 or Psychrobacter_sp._A19_bc63__testmultiplegenomes.RAST.CDS.2929.
- ATP + CoA + Octadecanoate (n-C18:0) => H+ + Diphosphate + AMP + Stearoyl-CoA (n-C18:0CoA) in the cytosol. acyl coenzyme A ligase (EC 6.2.1.3), encoded by Psychrobacter_sp._A19_bc63__testmultiplegenomes.RAST.CDS.1898 or Psychrobacter_sp._A19_bc63__testmultiplegenomes.RAST.CDS.815 or Psychrobacter_sp._A19_bc63__testmultiplegenomes.RAST.CDS.2930 or Psychrobacter_sp._A19_bc63__testmultiplegenomes.RAST.CDS.2929 or Psychrobacter_sp._A19_bc63__testmultiplegenomes.RAST.CDS.814 or Psychrobacter_sp._A19_bc63__testmultiplegenomes.RAST.CDS.1900 or Psychrobacter_sp._A19_bc63__testmultiplegenomes.RAST.CDS.1899 or Psychrobacter_sp._A19_bc63__testmultiplegenomes.RAST.CDS.103.

Lipoic acid metabolism
- ATP + Lipoate => Diphosphate + Lipoyl-AMP(1-) in the cytosol. ATP lipoate adenylyltransferase (EC 2.7.7.63), encoded by Psychrobacter_sp._A19_bc63__testmultiplegenomes.RAST.CDS.137.
- ATP + Lipoate => Diphosphate + Lipoyl-AMP(1-) in the cytosol. ATP lipoate adenylyltransferase (EC 2.7.7.63), encoded by Psychrobacter_sp._A19_bc63__testmultiplegenomes.RAST.CDS.137.

Geraniol degradation
- 3hgcoa <=> Acetate + 7moonlcoa in the cytosol. 3 hydroxy 3 4 methylpent 3 en 1 ylglutaryl CoA acetate lyase 7 methyl 3 oxooct 6 enoyl CoA forming (EC 4.1.3.26, 4.1.3.4), encoded by Psychrobacter_sp._A19_bc63__testmultiplegenomes.RAST.CDS.348.

9-decynoate biosynthesis
- ATP + ACP + Decanoate (n-C10:0) => H+ + Diphosphate + AMP + Decanoyl-ACP (n-C10:0ACP) in the cytosol. acyl acyl carrier protein synthetase n C10 0 (EC 6.2.1.20), encoded by Psychrobacter_sp._A19_bc63__testmultiplegenomes.RAST.CDS.607.

ATP biosynthesis
- ADP [cytosol] + Phosphate [cytosol] + 4 H+ [extracellular space] <=> ATP [cytosol] + H2O [cytosol] + 3 H+ [cytosol]. F1 ATPase (EC 3.6.3.14, 7.1.2.2), encoded by Psychrobacter_sp._A19_bc63__testmultiplegenomes.RAST.CDS.3223 or Psychrobacter_sp._A19_bc63__testmultiplegenomes.RAST.CDS.3224 or (Psychrobacter_sp._A19_bc63__testmultiplegenomes.RAST.CDS.3219 and Psychrobacter_sp._A19_bc63__testmultiplegenomes.RAST.CDS.3222 and Psychrobacter_sp._A19_bc63__testmultiplegenomes.RAST.CDS.3218 and Psychrobacter_sp._A19_bc63__testmultiplegenomes.RAST.CDS.3221 and Psychrobacter_sp._A19_bc63__testmultiplegenomes.RAST.CDS.3220 and Psychrobacter_sp._A19_bc63__testmultiplegenomes.RAST.CDS.3226) or Psychrobacter_sp._A19_bc63__testmultiplegenomes.RAST.CDS.3225.

superpathway of histidine, purine, and pyrimidine biosynthesis
- dhor_S + Ubiquinone-8 => Orotate + Ubiquinol-8 in the cytosol. S dihydroorotate quinone oxidoreductase (EC 1.3.3.1, 1.3.5.2), encoded by Psychrobacter_sp._A19_bc63__testmultiplegenomes.RAST.CDS.2029.

sporopollenin precursors biosynthesis
- H2O + Dodecanoyl-CoA (n-C12:0CoA) => H+ + CoA + Dodecanoate (n-C12:0) in the cytosol. lauroyl CoA hydrolase (EC 3.1.2.2), encoded by Psychrobacter_sp._A19_bc63__testmultiplegenomes.RAST.CDS.3100.

Biosynthesis of unsaturated fatty acids
- H2O + Stearoyl-CoA (n-C18:0CoA) => H+ + CoA + Octadecanoate (n-C18:0) in the cytosol. Stearoyl CoA hydrolase (EC 3.1.2.2), encoded by Psychrobacter_sp._A19_bc63__testmultiplegenomes.RAST.CDS.3100.

glycerol-3-phosphate to cytochrome bo oxidase electron transfer
- Glycerol 3-phosphate + Ubiquinone-8 => Dihydroxyacetone phosphate + Ubiquinol-8 in the cytosol. sn glycerol 3 phosphate ubiquinone 8 oxidoreductase (EC 1.1.5.3, 1.1.99.5), encoded by Psychrobacter_sp._A19_bc63__testmultiplegenomes.RAST.CDS.3537 or Psychrobacter_sp._A19_bc63__testmultiplegenomes.RAST.CDS.3538.
- Glycerol 3-phosphate + 2-Demethylmenaquinone 8 => Dihydroxyacetone phosphate + 2-Demethylmenaquinol 8 in the cytosol. anaerobic glycerol 3 phosphate dehydrogenase (EC 1.1.5.3, 1.1.99.5), encoded by Psychrobacter_sp._A19_bc63__testmultiplegenomes.RAST.CDS.3538 or Psychrobacter_sp._A19_bc63__testmultiplegenomes.RAST.CDS.3537.

Lipid A-core biosynthesis (E. coli K-12)
- 3 H+ + ADP-L-glycero-D-manno-heptose + KDO(2)-lipid (A) => ADP + Heptosyl-kdo2-lipidA in the cytosol. RXN0 5118c (EC 2.4.-.-), encoded by unknown gene.
- ADP-L-glycero-D-manno-heptose + Heptosyl-kdo2-lipidA => ADP + Heptosyl-heptosyl-kdo2-lipidA in the cytosol. RXN0 5061c (EC 2.-.-.-), encoded by unknown gene.

superpathway of methylglyoxal degradation
- D-Lactate + Ubiquinone-8 => Pyruvate + Ubiquinol-8 in the cytosol. DLACTDEHYDROGFAD RXNcmetaexpCPD 9956 (EC 1.1.-.-, 1.1.2.4, 1.1.5.-), encoded by Psychrobacter_sp._A19_bc63__testmultiplegenomes.RAST.CDS.1682.

aerobic respiration I (cytochrome c)
- H+ + NADH + Ubiquinone-8 => NAD+ + Ubiquinol-8 in the cytosol. dihydronicotinamide adenine dinucleotide coenzyme Q reductase (EC 1.6.5.2, 1.6.5.3, 1.6.5.9), encoded by (Psychrobacter_sp._A19_bc63__testmultiplegenomes.RAST.CDS.1719 or Psychrobacter_sp._A19_bc63__testmultiplegenomes.RAST.CDS.1718) or (Psychrobacter_sp._A19_bc63__testmultiplegenomes.RAST.CDS.3645 or Psychrobacter_sp._A19_bc63__testmultiplegenomes.RAST.CDS.3646) or (Psychrobacter_sp._A19_bc63__testmultiplegenomes.RAST.CDS.3547 or Psychrobacter_sp._A19_bc63__testmultiplegenomes.RAST.CDS.3549 or Psychrobacter_sp._A19_bc63__testmultiplegenomes.RAST.CDS.3548) or Psychrobacter_sp._A19_bc63__testmultiplegenomes.RAST.CDS.1433.
- Succinate + Ubiquinone-8 => Fumarate + Ubiquinol-8 in the cytosol. fumarate reductase complex ie FRD involved in anaerobic respiration repressed in aerobic respiration (EC 1.3.5.1, 1.3.99.1), encoded by (Psychrobacter_sp._A19_bc63__testmultiplegenomes.RAST.CDS.3688 and Psychrobacter_sp._A19_bc63__testmultiplegenomes.RAST.CDS.3687) or (Psychrobacter_sp._A19_bc63__testmultiplegenomes.RAST.CDS.3694 or Psychrobacter_sp._A19_bc63__testmultiplegenomes.RAST.CDS.822) or (Psychrobacter_sp._A19_bc63__testmultiplegenomes.RAST.CDS.3692 or Psychrobacter_sp._A19_bc63__testmultiplegenomes.RAST.CDS.3690 or Psychrobacter_sp._A19_bc63__testmultiplegenomes.RAST.CDS.3691).

superpathway of phospholipid biosynthesis I (bacteria)
- Glycerol 3-phosphate + Stearoyl-CoA (n-C18:0CoA) => CoA + 1-octadecanoyl-sn-glycerol 3-phosphate in the cytosol. acyl CoA sn glycerol 3 phosphate 1 O acyltransferase (EC 2.3.1.15), encoded by Psychrobacter_sp._A19_bc63__testmultiplegenomes.RAST.CDS.51 or Psychrobacter_sp._A19_bc63__testmultiplegenomes.RAST.CDS.50.

thiamine diphosphate biosynthesis I (E. coli)
- 2 H+ + 2-Methyl-4-amino-5-hydroxymethylpyrimidine diphosphate + 2-[(2R,5Z)-2-Carboxy-4-methylthiazol-5(2H)-ylidene]ethyl phosphate => Diphosphate + CO2 + Thiamin monophosphate in the cytosol. thiamin phosphate synthase (EC 2.5.1.3), encoded by Psychrobacter_sp._A19_bc63__testmultiplegenomes.RAST.CDS.1021.

lipoate biosynthesis and incorporation III (Bacillus)
- Octanoyl-ACP (n-C8:0ACP) + Gcv-H <=> H+ + ACP + N(6)-octanoyl-L-lysine residue in the cytosol. octanoyl GcvH transferase (EC 2.3.1.181), encoded by Psychrobacter_sp._A19_bc63__testmultiplegenomes.RAST.CDS.1211.

L-lysine degradation VII
- Hydrogen peroxide + 6-Amino-2-oxohexanoate => H2O + CO2 + 5-Aminopentanoate in the cytosol. RXN 8243c, encoded by unknown gene.

thiazole biosynthesis II (aerobic bacteria)
- 2 H2O + H+ + 2-[(2R,5Z)-2-Carboxy-4-methylthiazol-5(2H)-ylidene]ethyl phosphate + C-terminal Gly-Gly residue => 1-deoxy-D-xylulose 5-phosphate + imogly + C-terminal Gly-NH-CH(2)-C(O)SH residue in the cytosol. thiazole synthase (EC 2.8.1.10), encoded by Psychrobacter_sp._A19_bc63__testmultiplegenomes.RAST.CDS.216.

biotin biosynthesis II
- L-Lysine + 8-Amino-7-oxononanoate <=> 7,8-Diaminononanoate + L 2 Aminoadipate 6 semialdehyde in the cytosol. L lysine 8 amino 7 oxononanoate aminotransferase (EC 2.6.1.105), encoded by Psychrobacter_sp._A19_bc63__testmultiplegenomes.RAST.CDS.375.

pyoverdine I biosynthesis
- O2 + NADPH + Ornithine <=> H2O + NADP+ + (2S)-2-azaniumyl-5-(hydroxyamino)pentanoate in the cytosol. R_rxn42682 (EC 1.14.13.195), encoded by Psychrobacter_sp._A19_bc63__testmultiplegenomes.RAST.CDS.1301.

arsenic detoxification (yeast)
- H+ [extracellular space] + Arsenite [cytosol] <=> H+ [cytosol] + Arsenite [extracellular space]. arsenite proton antiport, encoded by Psychrobacter_sp._A19_bc63__testmultiplegenomes.RAST.CDS.1530.

methylerythritol phosphate pathway I
- H2O + 1-hydroxy-2-methyl-2-(E)-butenyl 4-diphosphate + Oxidized-flavodoxins <=> 2 H+ + 2-C-methyl-D-erythritol 2,4-cyclodiphosphate + Reduced-flavodoxins in the cytosol. R_rxn43581 (EC 1.17.7.3), encoded by Psychrobacter_sp._A19_bc63__testmultiplegenomes.RAST.CDS.2458 or Psychrobacter_sp._A19_bc63__testmultiplegenomes.RAST.CDS.2457.

methanogenesis from H2 and CO2
- H2O + 2 Oxidized ferredoxin + Formyl-methanofurans <=> H+ + CO2 + 2 Reduced ferredoxin + Methanofurans in the cytosol. R_rxn46184 (EC 1.2.7.12), encoded by Psychrobacter_sp._A19_bc63__testmultiplegenomes.RAST.CDS.3667 or Psychrobacter_sp._A19_bc63__testmultiplegenomes.RAST.CDS.3666.